iCY1106 (Fxe/biomodels): Metabolism of Cofactors and Vitamins:Porphyrin and chlorophyll metabolism
Organism: an organism or community that the file does not name
17 reactions and 19 genes.

1. glutamyl-tRNA synthetase (MAL0781), EC 6.1.1.17
   adenosine 5'-triphosphate + l-glutamate + trna(glu) ⇌ adenosine 5'-monophosphate + diphosphate + l-glutamyl-trna(glu)  (cytoplasm)
   Genes: MA-153-47

2. glutaminyl-tRNA synthetase (MAL0783), EC 6.1.1.17
   adenosine 5'-triphosphate + l-glutamine + trna(gln) ⇌ adenosine 5'-monophosphate + diphosphate + Glutaminyl-tRNA  (cytoplasm)
   Genes: MA-297-510

3. glutamyl-tRNA synthetase (MAL0782), EC 6.1.1.17
   adenosine 5'-triphosphate + l-glutamate + trna(glu) ⇌ diphosphate + adenosine 5'-monophosphate + l-glutamyl-trna(glu)  (mitochondrion)
   Genes: MA-153-211

4. Porphobilinogen synthase (MAL0784), EC 4.2.1.24
   2 5-aminolevulinate → H+ + 2 H2O + porphobilinogen  (cytoplasm)
   Genes: (MA-323-141) or (MA-090-43)

5. Hydroxymethylbilane synthase (MAL0785), EC 2.5.1.61
   H2O + 4 porphobilinogen ⇌ 4 ammonia + hydroxymethylbilane  (mitochondrion)
   Genes: MA-162-390

6. Hydroxymethylbilane hydro-lyase(cyclizing) (MAL0786), EC 4.2.1.75
   hydroxymethylbilane → H2O + uroporphyrinogen iii  (cytoplasm)

7. uroporphyrinogen-III C-methyltransferase (MAL0787), EC 2.1.1.107
   2 s-adenosyl-l-methionine + uroporphyrinogen iii → H+ + 2 s-adenosyl-l-homocysteine + precorrins  (cytoplasm)
   Genes: (MA-072-42) or (MA-173-93)

8. Uroporphyrinogen decarboxylase (MAL0788), EC 4.1.1.37
   4 H+ + uroporphyrinogen iii → 4 CO2 + coproporphyrinogen iii  (cytoplasm)
   Genes: (MA-153-116) or (MA-184-480)

9. Uroporphyrinogen decarboxylase (MAL0789), EC 4.1.1.37
   uroporphyrinogen i → 4 H+ + 4 CO2 + Coproporphyrinogen i  (cytoplasm)
   Genes: (MA-153-116) or (MA-184-480)

10. no ec (MAL0790)
   nad+ + Coproporphyrinogen i → 5 H+ + NADH + Coproporphyrin I  (cytoplasm)

11. coproporphyrinogen oxidase (MAL0791), EC 1.3.3.3
   2 H+ + oxygen + coproporphyrinogen iii → 2 CO2 + 2 H2O + protoporphyrinogen IX  (mitochondrion)
   Genes: (MA-090-187) or (MA-297-230)

12. Protoporphyrinogen oxidase (MAL0792), EC 1.3.3.4
   3 oxygen + protoporphyrinogen IX → 3 hydrogen peroxide + protoporphyrin  (mitochondrion)
   Genes: MA-213-188

13. Ferrochelatase (MAL0793), EC 4.99.1.1
   protoporphyrin [mitochondrion] + iron(2+) [cytoplasm] → 2 H+ [cytoplasm] + heme b [mitochondrion]
   Genes: MA-334-546

14. Holocytochrome-c synthase (MAL0795), EC 4.4.1.17
   2 H+ + heme b + Apocytochrome c → Cytochrome c?  (mitochondrion)
   Genes: (MA-173-123) or (MA-184-272)

15. Heme O synthase (MAL0794), EC 2.5.1.-
   H+ + H2O + heme b + 2-trans,6-trans-farnesyl diphosphate → diphosphate + heme o  (cytoplasm)
   Genes: MA-120-232

16. cytochrome oxidase assembly factor COX15 (MAL0810)
   H2O + heme o → 4 H+ + heme a  (cytoplasm)
   Genes: MA-072-204

17. ferritin heavy chain (MAL0796), EC 1.16.3.1
   4 H+ + oxygen + 4 iron(2+) → 2 H2O + 4 iron(3+)  (cytoplasm)
   Genes: MA-334-252

Genes: MA-153-47, MA-153-211, MA-297-510, MA-323-141, MA-090-43, MA-162-390, MA-072-42, MA-173-93, MA-153-116, MA-184-480, MA-090-187, MA-297-230, MA-213-188, MA-334-546, MA-120-232, MA-173-123, MA-184-272, MA-334-252, MA-072-204